One subsystem of Model Exported from COBRA Toolbox (hongzhonglu/yeast_GEM_multi_omics_analysis), a genome-scale metabolic model of Saccharomyces cerevisiae S288C: 111 reactions and 28 genes.

1. 2-oxoadipate and 2-oxoglutarate transport
   2-oxoadipic acid (s_0177) + 2-oxoglutarate (s_0180) <-> 2-oxoadipic acid (s_0176) + 2-oxoglutarate (s_0182)  (cytoplasm)
   Genes: ODC2 [YOR222W] or ODC1 [YPL134C]

2. AKG transporter, mitochonrial
   2-oxoglutarate (s_0180) + citrate (s_0524) <-> 2-oxoglutarate (s_0182) + citrate (s_0522)  (cytoplasm)
   Genes: YHM2 [YMR241W]

3. citrate transport
   (S)-malate (s_0068) + citrate (s_0522) <-> (S)-malate (s_0066) + citrate (s_0524)  (cytoplasm)
   Genes: CTP1 [YBR291C]

4. citrate transport
   citrate (s_0522) + phosphoenolpyruvate (s_1361) <-> citrate (s_0524) + phosphoenolpyruvate (s_1360)  (cytoplasm)
   Genes: CTP1 [YBR291C]

5. 3-hexaprenyl-4,5-dihydroxybenzoate transport
   3-hexaprenyl-4,5-dihydroxybenzoic acid (s_0212) <-> 3-hexaprenyl-4,5-dihydroxybenzoic acid (s_0213)  (cytoplasm)

6. ADP/ATP transporter
   ADP (s_0394) + ATP (s_0437) <-> ADP (s_0397) + ATP (s_0434)  (cytoplasm)
   Genes: PET9 [YBL030C] or AAC3 [YBR085W] or AAC1 [YMR056C]

7. coenzyme A transport
   CoA (s_0529) -> CoA (s_0532)  (cytoplasm)
   Genes: LEU5 [YHR002W]

8. CTP transport
   CMP (s_0528) + CTP (s_0539) + H+ (s_0794) -> CMP (s_0526) + CTP (s_0541) + H+ (s_0799)  (cytoplasm)
   Genes: RIM2 [YBR192W]

9. CTP/CMP antiport
   CMP (s_0528) + CTP (s_0539) + 2 H+ (s_0794) -> CMP (s_0526) + CTP (s_0541) + 2 H+ (s_0799)  (cytoplasm)
   Genes: RIM2 [YBR192W]

10. D-lactate transport
   (R)-lactate (s_0025) + H+ (s_0794) -> (R)-lactate (s_0027) + H+ (s_0799)  (cytoplasm)

11. D-lactate/pyruvate antiport
   (R)-lactate (s_0025) + pyruvate (s_1401) <-> (R)-lactate (s_0027) + pyruvate (s_1399)  (cytoplasm)

12. pyruvate transport
   H+ (s_0794) + pyruvate (s_1399) -> H+ (s_0799) + pyruvate (s_1401)  (cytoplasm)
   Genes: (MPC1 [YGL080W] and MPC3 [YGR243W]) or (MPC1 [YGL080W] and MPC2 [YHR162W])

13. GTP/GDP translocase
   GDP (s_0741) + GTP (s_0785) + H+ (s_0794) -> GDP (s_0739) + GTP (s_0786) + H+ (s_0799)  (cytoplasm)
   Genes: GGC1 [YDL198C]

14. iron (II) transport
   iron(2+) (s_0924) -> iron(2+) (s_0926)  (cytoplasm)
   Genes: MRS3 [YJL133W] or MRS4 [YKR052C]

15. isopentenyl diphosphate transport
   isopentenyl diphosphate (s_0943) <-> isopentenyl diphosphate (s_0945)  (cytoplasm)

16. L-glutamate transport
   L-glutamate (s_0991) -> L-glutamate (s_0993)  (cytoplasm)
   Genes: AGC1 [YPR021C]

17. NAD transport
   NAD (s_1198) -> NAD (s_1200)  (cytoplasm)
   Genes: YEA6 [YEL006W] or YIA6 [YIL006W]

18. ornithine transport
   H+ (s_0794) + ornithine (s_1268) -> H+ (s_0799) + ornithine (s_1266)  (cytoplasm)
   Genes: ORT1 [YOR130C]

19. oxaloacetate transport
   H+ (s_0794) + oxaloacetate (s_1271) -> H+ (s_0799) + oxaloacetate (s_1273)  (cytoplasm)
   Genes: OAC1 [YKL120W]

20. pentaprenyl diphosphate transport
   pentaprenyl diphosphate (s_1311) <-> pentaprenyl diphosphate (s_1313)  (cytoplasm)

21. phosphate transport
   H+ (s_0794) + phosphate (s_1322) -> H+ (s_0799) + phosphate (s_1326)  (cytoplasm)
   Genes: PIC2 [YER053C] or MIR1 [YJR077C]

22. succinate-fumarate transport
   fumarate (s_0727) + succinate (s_1458) -> fumarate (s_0725) + succinate (s_1460)  (cytoplasm)
   Genes: SFC1 [YJR095W]

23. thiamine diphosphate transport
   TDP (s_1475) -> TDP (s_1477)  (cytoplasm)
   Genes: TPC1 [YGR096W]

24. UTP transport
   FMN (s_0716) + H+ (s_0794) + UMP (s_1547) + UTP (s_1559) -> FMN (s_0714) + H+ (s_0799) + UMP (s_1545) + UTP (s_1560)  (cytoplasm)
   Genes: RIM2 [YBR192W]

25. UTP/UMP antiport
   2 H+ (s_0794) + UMP (s_1547) + UTP (s_1559) -> 2 H+ (s_0799) + UMP (s_1545) + UTP (s_1560)  (cytoplasm)
   Genes: RIM2 [YBR192W]

26. 2-dehydro-3-deoxy-D-arabino-heptonate7-phohsphate transport
   7-phospho-2-dehydro-3-deoxy-D-arabino-heptonic acid (s_0349) <-> 7-phospho-2-dehydro-3-deoxy-D-arabino-heptonic acid (s_0350)  (cytoplasm)

27. 2-dehydropantoate transport
   2-dehydropantoate (s_0149) <-> 2-dehydropantoate (s_0150)  (cytoplasm)

28. 2-isopropylmalate transport
   2-isopropylmalate (s_0162) <-> 2-isopropylmalate (s_0164)  (cytoplasm)
   Genes: OAC1 [YKL120W]

29. 2-methyl-1-butanol transport
   2-methylbutanol (s_0169) <-> 2-methylbutanol (s_0171)  (cytoplasm)

30. 2-methylbutanal transport
   2-methylbutanal (s_0166) <-> 2-methylbutanal (s_0168)  (cytoplasm)

31. 2-methylpropanal transport
   isobutyraldehyde (s_0937) <-> isobutyraldehyde (s_0939)  (cytoplasm)

32. 2-oxobutanoate transporter
   2-oxobutanoate (s_0178) <-> 2-oxobutanoate (s_0179)  (cytoplasm)
   Genes: AQR1 [YNL065W] or JEN1 [YKL217W]

33. 2-phenylethanol transport
   2-phenylethanol (s_0187) <-> 2-phenylethanol (s_0185)  (cytoplasm)

34. 3-carboxy-4-methyl-2-oxopentanoate transport
   (2S)-2-isopropyl-3-oxosuccinate (s_0010) <-> (2S)-2-isopropyl-3-oxosuccinate (s_0011)  (cytoplasm)

35. 3-methyl-2-oxopentanoate transport
   (S)-3-methyl-2-oxopentanoate (s_0056) <-> (S)-3-methyl-2-oxopentanoate (s_0060)  (cytoplasm)

36. 3-methylbutanal transport
   3-methylbutanal (s_0234) <-> 3-methylbutanal (s_0236)  (cytoplasm)
   Note: MetaNetX ID curated (PR #220)

37. 3-octaprenyl-4-hydroxybenzoate transport
   3-hexaprenyl-4-hydroxybenzoic acid (s_0215) <-> 3-hexaprenyl-4-hydroxybenzoic acid (s_0216)  (cytoplasm)

38. 4-aminobenzoate transport
   4-aminobenzoate (s_0271) <-> 4-aminobenzoate (s_0273)  (cytoplasm)

39. 4-aminobutanal transport
   4-aminobutanal (s_0274) <-> 4-aminobutanal (s_0275)  (cytoplasm)

40. 4-aminobutyrate transport
   gamma-aminobutyrate (s_0734) <-> gamma-aminobutyrate (s_0738)  (cytoplasm)

41. 4-hydroxy-2-oxoglutarate transport
   4-hydroxy-2-oxoglutarate (s_0282) <-> 4-hydroxy-2-oxoglutarate (s_0283)  (cytoplasm)

42. 4-hydroxybenzoate transport
   4-hydroxybenzoate (s_0286) <-> 4-hydroxybenzoate (s_0287)  (cytoplasm)

43. 5-aminolevulinate transport
   5-aminolevulinate (s_0315) <-> 5-aminolevulinate (s_0317)  (cytoplasm)

44. acetaldehyde transport
   acetaldehyde (s_0361) <-> acetaldehyde (s_0359)  (cytoplasm)

45. adenine transport
   adenine (s_0383) <-> adenine (s_0385)  (cytoplasm)

46. asparagine transport
   L-asparagine (s_0969) -> L-asparagine (s_0971)  (cytoplasm)
   Genes: GNP1 [YDR508C]

47. CO2 transport
   CO2 (s_0456) <-> CO2 (s_0460)  (cytoplasm)

48. D-erythrose 4-phosphate transport
   D-erythrose 4-phosphate (s_0551) <-> D-erythrose 4-phosphate (s_0552)  (cytoplasm)

49. dhnpt transport
   7,8-dihydroneopterin (s_0343) <-> 7,8-dihydroneopterin (s_0344)  (cytoplasm)

50. dihydrofolate transport
   dihydrofolic acid (s_0625) <-> dihydrofolic acid (s_0626)  (cytoplasm)

51. dihydropteroate transport
   7,8-dihydropteroate (s_0347) <-> 7,8-dihydropteroate (s_0348)  (cytoplasm)
   Note: MetaNetX ID curated (PR #220)

52. dihydroxyacetone phosphate transport
   dihydroxyacetone phosphate (s_0632) <-> dihydroxyacetone phosphate (s_0629)  (cytoplasm)

53. ethanol transport, mitochondrial
   ethanol (s_0680) <-> ethanol (s_0682)  (cytoplasm)

54. farnesyl diphosphate transport
   farnesyl diphosphate (s_0190) <-> farnesyl diphosphate (s_0191)  (cytoplasm)

55. formate transport
   formate (s_0724) -> formate (s_0722)  (cytoplasm)

56. glycerol-3-phosphate shuttle
   glycerol 3-phosphate (s_0767) <-> glycerol 3-phosphate (s_0770)  (cytoplasm)

57. glycine transport
   L-glycine (s_1003) <-> L-glycine (s_1005)  (cytoplasm)
   Genes: YMC1 [YPR058W]

58. glycoaldehyde transport
   glycolaldehyde (s_0775) <-> glycolaldehyde (s_0777)  (cytoplasm)

59. guanine transport
   guanine (s_0787) <-> guanine (s_0789)  (cytoplasm)

60. guanosine transport
   guanosine (s_0790) -> guanosine (s_0792)  (cytoplasm)

61. hydroxymethylglutaryl-CoA transport
   3-hydroxy-3-methylglutaryl-CoA (s_0218) <-> 3-hydroxy-3-methylglutaryl-CoA (s_0221)  (cytoplasm)

62. indole-3-acetaldehyde transport
   indol-3-ylacetaldehyde (s_0850) <-> indol-3-ylacetaldehyde (s_0852)  (cytoplasm)

63. indole-3-acetate transport
   indole-3-acetate (s_0853) <-> indole-3-acetate (s_0854)  (cytoplasm)

64. isoamyl alcohol transport
   isoamylol (s_0929) <-> isoamylol (s_0931)  (cytoplasm)

65. isobutyl alcohol transport
   isobutanol (s_0932) <-> isobutanol (s_0934)  (cytoplasm)

66. L-alanine transport
   L-alanine (s_0957) -> L-alanine (s_0955)  (cytoplasm)

67. L-erythro-4-hydroxyglutamate transport
   erythro-4-hydroxy-L-glutamic acid (s_0677) <-> erythro-4-hydroxy-L-glutamic acid (s_0678)  (cytoplasm)

68. L-isoleucine transport
   L-isoleucine (s_1018) -> L-isoleucine (s_1016)  (cytoplasm)

69. L-proline transport
   L-proline (s_1035) <-> L-proline (s_1037)  (cytoplasm)

70. methionine transport
   L-methionine (s_1031) -> L-methionine (s_1029)  (cytoplasm)
   Genes: GNP1 [YDR508C]

71. NH3 transport
   ammonium (s_0419) <-> ammonium (s_0421)  (cytoplasm)

72. O2 transport
   oxygen (s_1275) <-> oxygen (s_1278)  (cytoplasm)

73. panthetheine 4'-phosphate transport
   pantetheine 4'-phosphate (s_1307) <-> pantetheine 4'-phosphate (s_1308)  (cytoplasm)

74. phenylacetaldehyde transport
   phenylacetaldehyde (s_1318) <-> phenylacetaldehyde (s_1320)  (cytoplasm)

75. phenylalanine transport
   L-phenylalanine (s_1032) -> L-phenylalanine (s_1034)  (cytoplasm)

76. protoporphyrinogen IX transport
   protoporphyrinogen (s_1384) <-> protoporphyrinogen (s_1385)  (cytoplasm)

77. PRPP transport
   PRPP (s_1386) <-> PRPP (s_1387)  (cytoplasm)

78. pyrophosphate transport
   diphosphate (s_0633) <-> diphosphate (s_0636)  (cytoplasm)

79. quinolinate transport
   quinolinate (s_1403) <-> quinolinate (s_1404)  (cytoplasm)

80. riboflavin transport
   riboflavin (s_1405) -> riboflavin (s_1407)  (cytoplasm)

81. S-adenosyl-L-homocysteine transport
   S-adenosyl-L-homocysteine (s_1413) <-> S-adenosyl-L-homocysteine (s_1415)  (cytoplasm)

82. serine transport
   L-serine (s_1039) <-> L-serine (s_1042)  (cytoplasm)
   Genes: GNP1 [YDR508C]

83. threonine transport
   L-threonine (s_1045) -> L-threonine (s_1047)  (cytoplasm)
   Genes: GNP1 [YDR508C]

84. tryptophan transport
   L-tryptophan (s_1048) -> L-tryptophan (s_1050)  (cytoplasm)

85. tryptophol transport
   tryptophol (s_1529) <-> tryptophol (s_1531)  (cytoplasm)

86. tyrosine transport
   L-tyrosine (s_1051) -> L-tyrosine (s_1053)  (cytoplasm)

87. valine transport
   L-valine (s_1056) <-> L-valine (s_1058)  (cytoplasm)

88. water diffusion
   H2O (s_0803) <-> H2O (s_0807)  (cytoplasm)

89. proton leak
   H+ (s_0794) -> H+ (s_0799)  (cytoplasm)

90. heme a transport
   heme a (s_0811) <-> heme a (s_3714)  (cytoplasm)

91. N-acetyl-L-glutamate transport
   N-acetyl-L-glutamate (s_4173) <-> N-acetyl-L-glutamate (s_1192)  (cytoplasm)
   Note: added after the Biolog update (PR #149); N-acetyl-L-glutamate_N Source

92. nicotinate transport
   H+ (s_0794) + nicotinate (s_1219) <-> H+ (s_0799) + nicotinate (s_1221)  (cytoplasm)

93. propionyl-CoA transport
   ATP + H2O + propionyl-CoA -> ADP + H+ + phosphate + propionyl-CoA  (cytoplasm)
   Note: added after Gapfilling (PR #185); unknown transporter

94. oleate transport
   oleate (s_1260) <-> oleate (s_3677)  (cytoplasm)

95. L-glutamine transport
   L-glutamine (s_0999) <-> L-glutamine (s_3755)  (cytoplasm)

96. O-acetyl-L-serine transport
   O-acetyl-L-serine (s_1234) <-> O-acetyl-L-serine (s_3905)  (cytoplasm)

97. hydrogen sulfide transport
   hydrogen sulfide (s_0841) <-> hydrogen sulfide (s_3906)  (cytoplasm)

98. L-cysteinylglycine transport
   H+ (s_0794) + L-cysteinylglycine (s_0983) <-> H+ (s_0799) + L-cysteinylglycine (s_3925)  (cytoplasm)

99. thiosulfate transport
   thiosulfate (s_4113) <-> thiosulfate (s_4010)  (cytoplasm)

100. sulphite transport
   sulphite (s_1469) <-> sulphite (s_4011)  (cytoplasm)

101. ethyl hexanoate transport, mitochondrial
   ethyl hexanoate (s_4212) <-> ethyl hexanoate (s_4221)  (cytoplasm)
   Note: added for FA ester pathways (PR #190)

102. ethyl octanoate transport, mitochondrial
   ethyl octanoate (s_4214) <-> ethyl octanoate (s_4222)  (cytoplasm)
   Note: added for FA ester pathways (PR #190)

103. ethyl butanoate transport, mitochondrial
   ethyl butanoate (s_4216) <-> ethyl butanoate (s_4223)  (cytoplasm)
   Note: added for FA ester pathways (PR #190)

104. hexyl acetate transport, mitochondrial
   hexyl acetate (s_4218) -> hexyl acetate (s_4224)  (cytoplasm)
   Note: added for FA ester pathways (PR #190)

105. ethyl decanoate transport, mitochondrial
   ethyl decanoate (s_4220) -> ethyl decanoate (s_4225)  (cytoplasm)
   Note: added for FA ester pathways (PR #190)

106. ethyl acetate transport, mitochondrial
   ethyl acetate (s_4231) -> ethyl acetate (s_0685)  (cytoplasm)
   Note: added for FA ester pathways (PR #190)

107. 1-propyl alcohol transport, mitochondrial
   propanol (s_4235) <-> propanol (s_4233)  (cytoplasm)
   Note: added for FA ester pathways (PR #190)

108. methionol transport, mitochondrial
   methionol (s_4241) <-> methionol (s_4239)  (cytoplasm)
   Note: added for FA ester pathways (PR #190)

109. tyrosol transport, mitochondrial
   tyrosol (s_4247) <-> tyrosol (s_4245)  (cytoplasm)
   Note: added for FA ester pathways (PR #190)

110. ethyl propionate transport, mitochondrial
   ethyl propionate (s_4253) <-> ethyl propionate (s_4261)  (cytoplasm)
   Note: added for FA ester pathways (PR #190)

111. polyphosphate transport, c-m
   H+ (s_0794) + polyphosphate (s_4018) <-> H+ (s_0799) + polyphosphate (s_4291)  (cytoplasm)
   Note: Volatile esters and polyphosphate curation (PR #337)

Subsystem: Transport [c, m]